CoA synthesis in Curtobacterium flaccumfaciens UCD AKU
Subsystem of AGORA2 Curtobacterium flaccumfaciens UCD AKU, a genome-scale metabolic model of Curtobacterium flaccumfaciens UCD AKU, version 2.01. It holds 10 reactions and 10 genes.

reaction | equation | compartment | EC | gene rule | PMID
2DHPL: 2 dehydropantoate formaldehyde lyase 3 methyl 2 oxobutanoate forming | 2-Dehydropantoate <-> 3-methyl-2-oxobutanoate + formaldehyde | cytosol | - | g.31863.CDS.1509 | -
ACPS1: acyl-carrier protein synthase | apoprotein + CoA -> acyl carrier protein + H+ + adenosine 3,5-bismonophosphate(4-) | cytosol | 2.7.8.7 | g.31863.CDS.535 | -
DPRr: 2 dehydropantoate 2 reductase | 2-Dehydropantoate + H+ + NADPH <-> NADP+ + (R)-Pantoate | cytosol | 1.1.1.169 | g.31863.CDS.1188 | -
PNTK: Pantothenate Kinase | ATP + (R)-Pantothenate -> D-4-Phosphopantothenate + ADP + H+ | cytosol | 2.7.1.33 | 1292022.3.657_7.peg or 1292022.3.906_7.peg | -
PPNCL3: Phosphopantothenate-Cysteine Ligase | D-4-Phosphopantothenate + ATP + L-cysteine -> N-((R)-4-Phosphopantothenoyl)-L-cysteine + AMP + H+ + Diphosphate | cytosol | 6.3.2.-, 6.3.2.5 | 1292022.3.peg.1519 | -
PPCDC: Phosphopantothenoylcysteine Decarboxylase | N-((R)-4-Phosphopantothenoyl)-L-cysteine + H+ -> CO2 + Pantetheine 4-phosphate | cytosol | 4.1.1.36 | 1292022.3.1519.peg | -
PTPAT: Phosphopantetheine Adenylyltransferase (Ec 2.7.7.3) | ATP + H+ + Pantetheine 4-phosphate -> Dephospho-CoA + Diphosphate | cytosol | - | 1292022.3.1283_15.peg or 1292022.3.2185_16.peg | -
DPCOAK: Dephospho Coenzyme A Kinase | ATP + Dephospho-CoA -> ADP + CoA + H+ | cytosol | 2.7.1.24 | 1292022.3.157_12.peg | -
r0578: ATP:Pantothenate 4-Phosphotransferase | ATP + pantetheine <-> ADP + H+ + Pantetheine 4-phosphate | cytosol | 2.7.1.33 | 1292022.3.657_7.peg or 1292022.3.906_7.peg | -
r0671: (R)-4-Phosphopantothenate:L-Cysteine Ligase Ec:6.3.2.5 | D-4-Phosphopantothenate + CTP + L-cysteine -> N-((R)-4-Phosphopantothenoyl)-L-cysteine + CMP + H+ + Diphosphate | cytosol | 6.3.2.5 | 1292022.3.1519.peg | -